Nitrogen metabolism in Shigella flexneri 6603 63
Subsystem of AGORA2 Shigella flexneri 6603 63, a genome-scale metabolic model of Shigella flexneri 6603 63, version 2.01. It holds 3 reactions and 2 genes.

1. nitric oxide dioxygenase, EC 1.14.12.17
   NADH + 2 Nitric oxide + 2 O2 -> H+ + NAD+ + 2 Nitrate  (cytosol)
   Genes: 766161.3.3091_88.peg
   MetaNetX MNXR3849

2. nitric oxide dioxygenase, EC 1.14.12.17
   NADPH + 2 Nitric oxide + 2 O2 -> H+ + NADP+ + 2 Nitrate  (cytosol)
   Genes: 766161.3.3091_88.peg
   MetaNetX MNXR3850

3. Ureidoglycolate hydrolase, EC 3.5.3.19
   H2O + 2 H+ + (-)-Ureidoglycolate -> CO2 + glyoxylate + 2 Ammonium  (cytosol)
   Genes: BD04_RS02800
   MetaNetX MNXR84388